Path2Models BMID000000142478: genome-scale metabolic model of Hydrogenobaculum sp. HO
Generated automatically from KEGG and MetaCyc with the SuBliMinaL Toolbox for the Path2Models project (PMID 24180668). The file also holds 665 placeholder transport steps without genes, one for each metabolite, which are not listed.

The model has 604 reactions, 1272 metabolites and 367 genes. Metabolites by compartment: intracellular 620, extracellular 619, biomass 33.
The model assigns no subsystems; reactions are grouped by the KEGG pathway of their KEGG reaction, so a group may be only a fragment of its pathway. Arrows are two-way because the pipeline did not curate directions.

Subsystems (reactions, genes):
- Purine metabolism: 53, 42
- Fatty acid biosynthesis: 43, 11
- Pyrimidine metabolism: 35, 33
- Glycolysis / Gluconeogenesis: 28, 32
- Phenylalanine, tyrosine and tryptophan biosynthesis: 28, 17
- Arginine and proline metabolism: 26, 17
- Cysteine and methionine metabolism: 25, 16
- Citrate cycle (TCA cycle): 23, 27
- Valine, leucine and isoleucine biosynthesis: 23, 10
- Aminoacyl-tRNA biosynthesis: 23, 26
- Pyruvate metabolism: 22, 34
- Alanine, aspartate and glutamate metabolism: 20, 16
- Carbon fixation pathways in prokaryotes: 19, 37
- Pantothenate and CoA biosynthesis: 18, 13
- Folate biosynthesis: 18, 14
- One carbon pool by folate: 17, 10
- Biotin metabolism: 17, 12
- Amino sugar and nucleotide sugar metabolism: 16, 11
- Reactions with no subsystem: 16, 34
- Carbon fixation in photosynthetic organisms: 15, 12
- Pentose phosphate pathway: 15, 13
- Terpenoid backbone biosynthesis: 15, 10
- Methane metabolism: 14, 28
- Glycine, serine and threonine metabolism: 14, 16
- Glyoxylate and dicarboxylate metabolism: 14, 11
- Peptidoglycan biosynthesis: 14, 10
- Porphyrin and chlorophyll metabolism: 14, 12
- Lysine biosynthesis: 13, 11
- Lipopolysaccharide biosynthesis: 13, 11
- Nicotinate and nicotinamide metabolism: 11, 6
- Valine, leucine and isoleucine degradation: 10, 14
- Nitrogen metabolism: 10, 7
- Fructose and mannose metabolism: 9, 8
- Glutathione metabolism: 9, 6
- Ubiquinone and other terpenoid-quinone biosynthesis: 9, 6
- Histidine metabolism: 9, 9
- Riboflavin metabolism: 9, 5
- Starch and sucrose metabolism: 8, 7
- Galactose metabolism: 8, 4
- Thiamine metabolism: 8, 7
- Streptomycin biosynthesis: 7, 7
- Glycerophospholipid metabolism: 7, 10
- Propanoate metabolism: 6, 14
- Biosynthesis of unsaturated fatty acids: 6, 5
- Chlorocyclohexane and chlorobenzene degradation: 6, 1
- D-Glutamine and D-glutamate metabolism: 6, 7
- Inositol phosphate metabolism: 5, 3
- C5-Branched dibasic acid metabolism: 5, 7
- Butanoate metabolism: 4, 14
- Phenylalanine metabolism: 4, 2
- Selenocompound metabolism: 4, 4
- Polyketide sugar unit biosynthesis: 4, 4
- Pentose and glucuronate interconversions: 3, 3
- Cyanoamino acid metabolism: 3, 2
- Glucosinolate biosynthesis: 3, 1
- beta-Alanine metabolism: 3, 3
- Tyrosine metabolism: 3, 2
- Vitamin B6 metabolism: 3, 4
- Novobiocin biosynthesis: 2, 3
- Isoquinoline alkaloid biosynthesis: 2, 2
- Tropane, piperidine and pyridine alkaloid biosynthesis: 2, 2
- Fluorobenzoate degradation: 2, 1
- D-Alanine metabolism: 2, 2
- Glycerolipid metabolism: 2, 4
- Toluene degradation: 2, 1
- Lipoic acid metabolism: 2, 3
- Ascorbate and aldarate metabolism: 1, 1
- Sulfur metabolism: 1, 1
- Benzoxazinoid biosynthesis: 1, 1
- Butirosin and neomycin biosynthesis: 1, 1
- Biosynthesis of vancomycin group antibiotics: 1, 1
- Tetracycline biosynthesis: 1, 4
- Aflatoxin biosynthesis: 1, 4
- Nitrotoluene degradation: 1, 9
- Fatty acid elongation: 1, 1
- Fatty acid degradation: 1, 1
- Zeatin biosynthesis: 1, 1
- Taurine and hypotaurine metabolism: 1, 3
- Biosynthesis of ansamycins: 1, 1
- Aminobenzoate degradation: 1, 1

Biomass reaction BIOMASS_REACTION: glycine + L-tyrosine zwitterion + L-aspartate(1-) + L-lysinium(1+) + L-threonine zwitterion + L-isoleucine zwitterion + L-leucine zwitterion + L-valine zwitterion + L-argininium(1+) + L-asparagine zwitterion + glutamate(1-) + L-glutamine zwitterion + L-proline + L-histidine zwitterion + L-alanine zwitterion + L-serine + L-cysteine zwitterion + L-methionine zwitterion + L-phenylalanine + L-tryptophan zwitterion + AMP + GMP(3-) + CMP + UMP(2-) + dAMP + dGMP(2-) + dCMP(2-) + dTMP + glycogen + ATP => ADP + phosphate + biomass